Organism: Mus musculus
Category: Metabolic

Summary:
A triglyceride (TG, triacylglycerol, TAG, or triacylglyceride) is an ester derived from glycerol and three fatty acids. Triglycerides are the main constituents of body fat in humans and other animals, as well as vegetable fat. They are also present in the blood to enable the bidirectional transference of adipose fat and blood glucose from the liver, and are a major component of human skin oils (Wikipedia). De novo biosynthesis of triglycerides is also known as the phosphatidic acid pathway, and it is mainly associated with the liver and adipose tissue. All membrane-localized enzymes are coloured dark green in the image. First, dihydroxyacetone phosphate (or glycerone phosphate) from glycolysis is used by the cytosolic enzyme glycerol-3-phosphate dehydrogenase [NAD(+)] to synthesize sn-glycerol 3-phosphate. Second, the mitochondrial outer membrane enzyme glycerol-3-phosphate acyltransferase esterifies an acyl-group to the sn-1 position of sn-glycerol 3-phosphate to form 1-acyl-sn-glycerol 3-phosphate (lysophosphatidic acid or LPA). The next three steps are localized to the endoplasmic reticulum membrane. The enzyme 1-acyl-sn-glycerol-3-phosphate acyltransferase converts LPA into phosphatidic acid (1,2-diacyl-sn-glycerol 3-phosphate) by esterifying an acyl-group to the sn-2 position of the glycerol backbone. Next, magnesium-dependent phosphatidate phosphatase catalyzes the conversion of phosphatidic acid into diacylglycerol. Last, the enzyme diacylglycerol O-acyltransferase synthesizes triacylglycerol from diacylglycerol and a fatty acyl-CoA.

Proteins:
Diacylglycerol O-acyltransferase 1 (Dgat1, Q9Z2A7); Glycerol-3-phosphate acyltransferase 1, mitochondrial (Gpam, Q61586); Phosphatidate phosphatase LPIN1 (Lpin1, Q91ZP3); 1-acyl-sn-glycerol-3-phosphate acyltransferase beta (Agpat2, Q8K3K7); Glycerol-3-phosphate dehydrogenase [NAD(+)], cytoplasmic (Gpd1, P13707)

Metabolites:
Anteisopentacosanoyl-CoA; Coenzyme A; DG(a-25:0/18:0/0:0); Dihydroxyacetone phosphate; Glycerol 3-phosphate; Hydrogen Ion; Isopentadecanoyl-CoA; LPA(a-25:0/0:0); NAD; NADH; PA(a-25:0/18:0); Phosphate; Stearoyl-CoA; TG(a-25:0/18:0/i-15:0); Water

Steps:
1. NADH + Dihydroxyacetone phosphate + Hydrogen Ion => NAD + Glycerol 3-phosphate; catalysed by Glycerol-3-phosphate dehydrogenase [NAD(+)], cytoplasmic (Gpd1)
2. Anteisopentacosanoyl-CoA + Glycerol 3-phosphate => Coenzyme A + LPA(a-25:0/0:0); catalysed by Glycerol-3-phosphate acyltransferase 1, mitochondrial (Gpam)
3. Transport: LPA(a-25:0/0:0) [Mitochondrial Outer Membrane] => LPA(a-25:0/0:0) [Endoplasmic Reticulum Membrane]
4. LPA(a-25:0/0:0) + Stearoyl-CoA => Coenzyme A + PA(a-25:0/18:0); catalysed by 1-acyl-sn-glycerol-3-phosphate acyltransferase beta (Agpat2)
5. Water + PA(a-25:0/18:0) => DG(a-25:0/18:0/0:0) + Phosphate; catalysed by Phosphatidate phosphatase LPIN1 (Lpin1)
6. DG(a-25:0/18:0/0:0) + Isopentadecanoyl-CoA => Coenzyme A + TG(a-25:0/18:0/i-15:0); catalysed by Diacylglycerol O-acyltransferase 1 (Dgat1)

Linked pathways:
Glycolysis via Dihydroxyacetone phosphate

Pathway: De Novo Triacylglycerol Biosynthesis TG(a-25:0/18:0/i-15:0) (SMP0103479, PW104519)